One subsystem of B_wexlerae (DriesClose/Validation-PaRMMoSaHN), a genome-scale metabolic model of an organism or community that the file does not name: 12 reactions and 1 gene.

1. (S)-3-Hydroxyhexadecanoyl-CoA:NAD+ oxidoreductase, EC 1.1.1.211
   NAD + (S)-3-Hydroxyhexadecanoyl-CoA ⇌ H+ + NADH + 3-Oxopalmitoyl-CoA  (cytosol)
   Genes: KMAKEL_15475

2. (S)-3-Hydroxydodecanoyl-CoA:NAD+ oxidoreductase, EC 1.1.1.211
   NAD + (S)-3-Hydroxydodecanoyl-CoA ⇌ H+ + NADH + 3-Oxododecanoyl-CoA  (cytosol)
   Genes: KMAKEL_15475

3. (S)-Hydroxydecanoyl-CoA:NAD+ oxidoreductase, EC 1.1.1.211
   NAD + (S)-Hydroxydecanoyl-CoA ⇌ H+ + NADH + 3-Oxodecanoyl-CoA  (cytosol)
   Genes: KMAKEL_15475

4. (S)-Hydroxyoctanoyl-CoA:NAD+ oxidoreductase, EC 1.1.1.211
   NAD + (S)-Hydroxyoctanoyl-CoA ⇌ H+ + NADH + 3-Oxooctanoyl-CoA  (cytosol)
   Genes: KMAKEL_15475

5. (S)-Hydroxyhexanoyl-CoA:NAD+ oxidoreductase, EC 1.1.1.211
   NAD + (S)-Hydroxyhexanoyl-CoA ⇌ H+ + NADH + 3-Oxohexanoyl-CoA  (cytosol)
   Genes: KMAKEL_15475

6. (3S)-3-Hydroxyacyl-CoA:NAD+ oxidoreductase, EC 1.1.1.211
   NAD + (S)-3-Hydroxyacyl-CoA ⇌ H+ + NADH + 3-Oxoacyl-CoA  (cytosol)
   Genes: KMAKEL_15475

7. (S)-3-Hydroxytetradecanoyl-CoA:NAD+ oxidoreductase, EC 1.1.1.211
   H+ + NADH + 3-Oxotetradecanoyl-CoA → NAD + (S)-3-Hydroxytetradecanoyl-CoA  (cytosol)
   Genes: KMAKEL_15475

8. rxn07680, EC 1.1.1.211
   NAD + 3-Hydroxy-OPC8-CoA ⇌ H+ + NADH + 3-Oxo-OPC8-CoA  (cytosol)
   Genes: KMAKEL_15475

9. rxn07684, EC 1.1.1.211
   NAD + 3-Hydroxy-OPC6-CoA ⇌ H+ + NADH + 3-Oxo-OPC6-CoA  (cytosol)
   Genes: KMAKEL_15475

10. rxn07688, EC 1.1.1.211
   NAD + 3-Hydroxy-OPC4-CoA ⇌ H+ + NADH + 3-Oxo-OPC4-CoA  (cytosol)
   Genes: KMAKEL_15475

11. rxn07726, EC 1.1.1.211
   NAD + (6Z,9Z,12Z,15Z,18Z,21Z)-3-Hydroxytetracosahexa-6,9,12,15,18,21- enoyl-CoA ⇌ H+ + NADH + (6Z,9Z,12Z,15Z,18Z,21Z)-3-Oxotetracosahexa-6,9,12,15,18,21-enoyl-CoA  (cytosol)
   Genes: KMAKEL_15475

12. rxn07742, EC 1.1.1.211
   NAD + (6Z,9Z,12Z,15Z,18Z)-3-Hydroxytetracosapenta-6,9,12,15,18-enoyl-CoA ⇌ H+ + NADH + (6Z,9Z,12Z,15Z,18Z)-3-Oxotetracosapenta-6,9,12,15,18-enoyl-CoA  (cytosol)
   Genes: KMAKEL_15475

Subsystem: Spodoptera littoralis pheromone biosynthesis